Path2Models BMID000000140994: Peptidoglycan biosynthesis
Organism: Streptococcus oralis (strain Uo5)
16 reactions and 25 genes.
The model assigns no subsystems; reactions are grouped by the KEGG pathway of their KEGG reaction, so a group may be only a fragment of its pathway. Arrows are two-way because the pipeline did not curate directions.

reaction | equation | compartment | EC | gene rule | PMID
MNXR5251_i: UDP-N-acetylmuramoyl-L-alanyl-D-glutamyl-meso-2,6-diaminoheptanedioate:D-alanyl-D-alanine ligase(ADP-forming) | H(+) + UDP-N-acetylmuramoyl-L-alanyl-D-glutamyl-6-carboxy-L-lysyl-D-alanyl-D-alanine + ADP + phosphate <-> UDP-N-acetylmuramoyl-L-alanyl-D-gamma-glutamyl-meso-2,6-diaminoheptanedioate(4-) + ATP + D-alanyl-D-alanine | intracellular | 6.3.2.10, 6.3.2.15 | SOR_0575 or MetaCyc_GH8G_575_MONOMER | -
MNXR614_i: D-alanine:D-alanine ligase (ADP-forming) | H(+) + D-alanyl-D-alanine + ADP + phosphate <-> 2 D-alanine zwitterion + ATP | intracellular | 6.3.2.4 | SOR_0574 or MetaCyc_GH8G_574_MONOMER | -
MNXR56012_i: UDP-N-acetylmuramoyl-L-alanyl-D-glutamyl-L-lysine:alanyl-D-alanine ligase (ADP-forming) | H(+) + ADP + UDP-N-acetyl-alpha-D-muramoyl-L-alanyl-gamma-D-glutamyl-L-lysyl-D-alanyl-D-alanine + phosphate <-> ATP + D-alanyl-D-alanine + UDP-N-acetylmuramoyl-L-alanyl-D-gamma-glutamyl-L-lysine(3-) | intracellular | 6.3.2.10 | SOR_0575 | -
MNXR55972_i: UDP-N-acetylmuramoyl-L-alanyl-D-glutamate:L-lysine gamma-ligase (ADP-forming) | H(+) + ADP + UDP-N-acetylmuramoyl-L-alanyl-D-gamma-glutamyl-L-lysine(3-) + phosphate <-> ATP + L-lysinium(1+) + UDP-N-acetylmuramoyl-L-alanyl-D-glutamate(4-) | intracellular | 6.3.2.7 | SOR_0659 or MetaCyc_GH8G_659_MONOMER | -
MNXR5186_i: UDP-N-acetylmuramoyl-L-alanyl-D-glutamate:(L)-meso-2,6-diaminoheptanedioate gamma-ligase (ADP-forming) | H(+) + UDP-N-acetylmuramoyl-L-alanyl-D-gamma-glutamyl-meso-2,6-diaminoheptanedioate(4-) + ADP + phosphate <-> ATP + meso-2,6-diaminopimelic acid dizwitterion + UDP-N-acetylmuramoyl-L-alanyl-D-glutamate(4-) | intracellular | 6.3.2.13 | SOR_1447 or MetaCyc_GH8G_1447_MONOMER | -
MNXR5205_i: UDP-N-acetylmuramoyl-L-alanine:D-glutamate ligase(ADP-forming) | H(+) + ADP + phosphate + UDP-N-acetylmuramoyl-L-alanyl-D-glutamate(4-) <-> UDP-N-acetylmuramoyl-L-alaninate(3-) + ATP + D-glutamate | intracellular | 6.3.2.9 | SOR_1415 or MetaCyc_GH8G_1415_MONOMER | -
MNXR55986_i: UDP-N-acetylmuramate:L-alanine ligase (ADP-forming) | H(+) + UDP-N-acetylmuramoyl-L-alaninate(3-) + ADP + phosphate <-> ATP + L-alanine zwitterion + UDP-N-acetyl-alpha-D-muramate | intracellular | 6.3.2.8 | SOR_0666 or MetaCyc_GH8G_666_MONOMER | -
MNXR56251_i: UDP-N-acetylmuramate:NADP+ oxidoreductase | H(+) + NADH(2-) + UDP-N-acetyl-3-O-(1-carboxylatovinyl)-alpha-D-glucosamine <-> UDP-N-acetyl-alpha-D-muramate + NAD(+) | intracellular | 1.1.1.158 | SOR_0738 | -
MNXR55988_i: UDP-N-acetylmuramate:NADP+ oxidoreductase | H(+) + UDP-N-acetyl-3-O-(1-carboxylatovinyl)-alpha-D-glucosamine + NADPH <-> NADP(+) + UDP-N-acetyl-alpha-D-muramate | intracellular | 1.1.1.158 | SOR_0738 or MetaCyc_GH8G_738_MONOMER | -
MNXR56541_i: undecaprenyl-diphosphate phosphohydrolase | H2O + Undecaprenyl diphosphate <-> H(+) + ditrans,octacis-undecaprenyl phosphate + phosphate | intracellular | 3.6.1.27 | SOR_1671 or MetaCyc_GH8G_1671_MONOMER | -
MNXR59903_i: UDPMurAc(oyl-L-Ala-D-gamma-Glu-L-Lys-D-Ala-D-Ala):undecaprenyl-phosphate phospho-N-acetylmuramoyl-pentapeptide-transferase | undecaprenyldiphosphonato-N-acetylmuramoyl-L-alanyl-D-gamma-glutamyl-L-lysyl-D-alanyl-D-alanine + UMP(2-) <-> UDP-N-acetyl-alpha-D-muramoyl-L-alanyl-gamma-D-glutamyl-L-lysyl-D-alanyl-D-alanine + ditrans,octacis-undecaprenyl phosphate | intracellular | 2.7.8.13 | SOR_0342 | -
MNXR36199_i: UDP-N-acetylmuramoyl-L-alanyl-gamma-D-glutamyl-meso-2,6-diaminopimeloyl-D-alanyl-D-alanine:undecaprenyl-phosphate phospho-N-acetylmuramoyl-pentapeptide-transferase | UDP-N-acetylmuramoyl-L-alanyl-D-glutamyl-6-carboxy-L-lysyl-D-alanyl-D-alanine + ditrans,octacis-undecaprenyl phosphate <-> N-acetylmuramoyl-L-alanyl-D-glutamyl-meso-2,6-diaminopimelyl-D-alanyl-D-alanine-diphosphoundecaprenol + UMP(2-) | intracellular | 2.7.8.13 | SOR_0342 or MetaCyc_GH8G_342_MONOMER | -
MNXR55985_i: UDP-N-acetyl-D-glucosamine:undecaprenyl-diphospho-N-acetylmuramoyl-L-alanyl-gamma-D-glutamyl-meso-2,6-diaminopimeloyl-D-alanyl-D-alanine 4-beta-N-acetylglucosaminlytransferase | H(+) + N-acetylmuramoyl-L-alanyl-D-glutamyl-meso-2,6-diaminopimelyl-D-alanyl-D-alanine-diphosphoundecaprenyl-N-acetylglucosamine + UDP <-> N-acetylmuramoyl-L-alanyl-D-glutamyl-meso-2,6-diaminopimelyl-D-alanyl-D-alanine-diphosphoundecaprenol + UDP-N-acetyl-alpha-D-glucosamine(2-) | intracellular | 2.4.1.227 | SOR_1414 or MetaCyc_GH8G_1414_MONOMER | -
MNXR55980_i: Phosphoenolpyruvate:UDP-N-acetyl-D-glucosamine 1-carboxyvinyl-transferase | UDP-N-acetyl-alpha-D-glucosamine(2-) + phosphoenolpyruvate <-> UDP-N-acetyl-3-O-(1-carboxylatovinyl)-alpha-D-glucosamine + phosphate | intracellular | 2.5.1.7 | SOR_0265 or SOR_1147 or MetaCyc_GH8G_265_MONOMER or MetaCyc_GH8G_1147_MONOMER | -
MNXR55984_i: UDP-N-acetyl-D-glucosamine:N-acetyl-alpha-D-muramyl(oyl-L-Ala-gamma-D-Glu-L-Lys-D-Ala-D-Ala)-diphosphoundecaprenol 4-beta-N-acetylglucosaminlytransferase | H(+) + undecaprenyldiphosphonato-N-acetyl-(N-acetylglucosaminyl)muramoyl-L-alanyl-gamma-D-glutamyl-L-lysyl-D-alanyl-D-alanine + UDP <-> undecaprenyldiphosphonato-N-acetylmuramoyl-L-alanyl-D-gamma-glutamyl-L-lysyl-D-alanyl-D-alanine + UDP-N-acetyl-alpha-D-glucosamine(2-) | intracellular | 2.4.1.227 | SOR_1414 or MetaCyc_GH8G_1414_MONOMER | -
MNXR60919_i: L-alanyl-tRNA:undecaprenyl-diphospho-N-acetylmuramoyl-(N-acetylglucosamine)-L-alanyl-gamma-D-glutamyl-L-lysyl-D-alanyl-D-alanine N6-alanyltransferase | undecaprenyldiphosphonato-N-acetyl-(N-acetylglucosaminyl)muramoyl-L-alanyl-gamma-D-glutamyl-L-lysyl-D-alanyl-D-alanine + Ala-tRNA(Ala) <-> Undecaprenyl-diphospho-N-acetylmuramoyl-(N-acetylglucosamine)-L-alanyl-gamma-D-glutamyl-L-lysyl-(L-alanyl)-D-alanyl-D-alanine + tRNA(Ala) | intracellular | 2.3.2.10 | SOR_1963 | -